Cardiolipin Biosynthesis CL(a-13:0/19:0/a-21:0/i-22:0) (SMP0327906)

Organism: Mus musculus
Category: Metabolite Pathway / Metabolic

Summary:
Cardiolipin (CL) is an important component of the inner mitochondrial membrane where it constitutes about 20% of the total lipid composition. It is essential for the optimal function of numerous enzymes that are involved in mitochondrial energy metabolism (Wikipedia). Cardiolipin biosynthesis occurs mainly in the mitochondria, but there also exists an alternative synthesis route for CDP-diacylglycerol that takes place in the endoplasmic reticulum. This second route may supplement this pathway. All membrane-localized enzymes are coloured dark green in the image. First, dihydroxyacetone phosphate (or glycerone phosphate) from glycolysis is used by the cytosolic enzyme glycerol-3-phosphate dehydrogenase [NAD(+)] to synthesize sn-glycerol 3-phosphate. Second, the mitochondrial outer membrane enzyme glycerol-3-phosphate acyltransferase esterifies an acyl-group to the sn-1 position of sn-glycerol 3-phosphate to form 1-acyl-sn-glycerol 3-phosphate (lysophosphatidic acid or LPA). Third, the enzyme 1-acyl-sn-glycerol-3-phosphate acyltransferase converts LPA into phosphatidic acid (PA or 1,2-diacyl-sn-glycerol 3-phosphate) by esterifying an acyl-group to the sn-2 position of the glycerol backbone. PA is then transferred to the inner mitochondrial membrane to continue cardiolipin synthesis. Fourth, magnesium-dependent phosphatidate cytidylyltransferase catalyzes the conversion of PA into CDP-diacylglycerol. Fifth, CDP-diacylglycerol--glycerol-3-phosphate 3-phosphatidyltransferase synthesizes phosphatidylglycerophosphate (PGP). Sixth, phosphatidylglycerophosphatase and protein-tyrosine phosphatase dephosphorylates PGP to form phosphatidylglycerol (PG). Last, cardiolipin synthase catalyzes the synthesis of cardiolipin by transferring a phosphatidyl group from a second CDP-diacylglycerol to PG. It requires a divalent metal cation cofactor.

References:
PMID 3027100, PMID 3755721, PMID 3015943, PMID 1721057, PMID 16682971, PMID 16141072